Linoleic acid metabolism in Pseudomonas denitrificans ATCC 13867
Subsystem of Path2Models BMID000000142055, a genome-scale metabolic model of Pseudomonas denitrificans ATCC 13867. It holds 1 reaction and 1 gene.
The model assigns no subsystems; reactions are grouped by the KEGG pathway of their KEGG reaction, so a group may be only a fragment of its pathway. Arrows are two-way because the pipeline did not curate directions.

1. Linoleoyl-CoA,hydrogen-donor:oxygen oxidoreductase (MNXR60361_i), EC 1.14.19.-, 1.14.19.3
   2 H2O + gamma-linolenate + an oxidized electron acceptor <-> AH2 + linoleate + dioxygen  (intracellular)
   Genes: H681_21875